One subsystem of GCA_000011065.1 (dienerlab/2026_strain_course), a genome-scale metabolic model of an organism or community that the file does not name: 4 reactions and 4 genes.

1. UDP-3-O-[(3R)-3-hydroxymyristoyl]-N-acetylglucosamine amidohydrolase, EC 3.5.1.108
   H2O + UDP-3-O-(beta-hydroxymyristoyl)-N-acetylglucosamine <-> Acetate + UDP-3-O-(beta-hydroxymyristoyl)-D-glucosamine  (cytosol)
   Genes: AE015928_1_4315

2. (3R)-3-hydroxymyristoyl-[acyl-carrier protein]:UDP-3-O-[(3R)-3-hydroxymyristoyl]-alpha-D-glucosamine N-acetyltransferase, EC 2.3.1.191
   UDP-3-O-(beta-hydroxymyristoyl)-D-glucosamine + HMA -> H+ + UDP-2,3-bis(3-hydroxytetradecanoyl)glucosamine + ACP  (cytosol)
   Genes: AE015928_1_4316

3. UDP-2,3-bis[(3R)-3-hydroxymyristoyl]-alpha-D-glucosamine 2,3-bis[(3R)-3-hydroxymyristoyl]-beta-D-glucosaminyl 1-phosphate phosphohydrolase, EC 3.6.1.54
   H2O + UDP-2,3-bis(3-hydroxytetradecanoyl)glucosamine -> 2 H+ + UMP + Lipid X  (cytosol)
   Genes: AE015928_1_3790

4. ATP:2,3,2',3'-tetrakis(3-hydroxytetradecanoyl)-D-glucosaminyl-beta-D-1,6-glucosaminyl-alpha-phosphate 4-O'-phosphotransferase, EC 2.7.1.130
   ATP + Lipid A disaccharide -> H+ + ADP + Lipid IV(A)  (cytosol)
   Genes: AE015928_1_1928

Subsystem: lipid IVA biosynthesis (P. gingivalis)